One subsystem of Path2Models BMID000000141983, a genome-scale metabolic model of Shewanella sp. (strain MR-7): 12 reactions and 12 genes.
The model assigns no subsystems; reactions are grouped by the KEGG pathway of their KEGG reaction, so a group may be only a fragment of its pathway. Arrows are two-way because the pipeline did not curate directions.

1. (S)-3-Hydroxybutanoyl-CoA hydro-lyase, EC 4.2.1.-, 4.2.1.116, 4.2.1.17, 4.2.1.55
   H2O + crotonoyl-CoA(4-) ⇌ (S)-3-hydroxybutanoyl-CoA(4-)  (intracellular)
   Genes: Shewmr7_0016 or Shewmr7_1473 or MetaCyc_GHW6_2776_MONOMER

2. (S)-3-Hydroxybutanoyl-CoA:NADP+ oxidoreductase, EC 1.1.1.157, 1.1.1.35
   H(+) + acetoacetyl-CoA(4-) + NADPH ⇌ (S)-3-hydroxybutanoyl-CoA(4-) + NADP(+)  (intracellular)
   Genes: Shewmr7_0016 or Shewmr7_1473

3. Acetyl-CoA:acetyl-CoA C-acetyltransferase, EC 2.3.1.16, 2.3.1.9
   CoA + acetoacetyl-CoA(4-) ⇌ 2 acetyl-CoA(4-)  (intracellular)
   Genes: Shewmr7_2664

4. Succinyl-CoA:acetyl-CoA C-acyltransferase, EC 2.3.1.-, 2.3.1.16, 2.3.1.174
   CoA + 3-oxoadipyl-CoA(5-) ⇌ acetyl-CoA(4-) + succinyl-CoA(5-)  (intracellular)
   Genes: Shewmr7_0015 or Shewmr7_1472

5. acetaldehyde:NAD+ oxidoreductase (CoA-acetylating), EC 1.2.1.10
   H(+) + NADH(2-) + acetyl-CoA(4-) ⇌ CoA + acetaldehyde + NAD(+)  (intracellular)
   Genes: Shewmr7_1758 or MetaCyc_GHW6_3275_MONOMER

6. 2-Hydroxymuconate semialdehyde:NAD+ 6-oxidoreductase, EC 1.2.1.-, 1.2.1.32, 1.2.1.85
   2-Hydroxymuconate semialdehyde + H2O + NAD(+) ⇌ H(+) + NADH(2-) + (3E)-2-oxohex-3-enedioate  (intracellular)
   Genes: MetaCyc_GHW6_3908_MONOMER

7. 4-Oxalocrotonate carboxy-lyase, EC 4.1.1.77
   H(+) + (3E)-2-oxohex-3-enedioate ⇌ CO(2) + 2-Hydroxy-2,4-pentadienoate  (intracellular)

8. 4-Carboxymuconolactone carboxy-lyase, EC 4.1.1.44
   H(+) + 2-(carboxylatomethyl)-5-oxo-2,5-dihydro-2-furoate(2-) ⇌ CO(2) + 5-oxo-4,5-dihydro-2-furylacetate  (intracellular)
   Genes: Shewmr7_0571 or MetaCyc_GHW6_599_MONOMER

9. 4-carboxymethylbut-3-en-4-olide enol-lactonohydrolase, EC 3.1.1.24
   H2O + 5-oxo-4,5-dihydro-2-furylacetate ⇌ H(+) + 3-oxoadipate  (intracellular)

10. 2-Carboxy-2,5-dihydro-5-oxofuran-2-acetate lyase (decyclizing), EC 5.5.1.2
   H(+) + 3-carboxy-cis,cis-muconate(3-) ⇌ 2-(carboxylatomethyl)-5-oxo-2,5-dihydro-2-furoate(2-)  (intracellular)

11. Protocatechuate:oxygen 3,4-oxidoreductase (decyclizing), EC 1.13.11.3
   2 H(+) + 3-carboxy-cis,cis-muconate(3-) ⇌ 3,4-dihydroxybenzoate + dioxygen  (intracellular)

12. 4-Hydroxybenzoyl-CoA hydrolase, EC 3.1.2.23
   H2O + 4-hydroxybenzoyl-CoA(4-) ⇌ H(+) + CoA + 4-hydroxybenzoate  (intracellular)
   Genes: MetaCyc_GHW6_2556_MONOMER

Subsystem: Benzoate degradation